One subsystem of Lactobacillus sanfranciscensis DSM 20451 (Tjmoutinho/Lactobacillus), a genome-scale metabolic model of Fructilactobacillus sanfranciscensis: 8 reactions and 12 genes.
The model file names no subsystems; reactions are grouped by the subsystem or pathway that their identifiers have in BiGG, VMH, KEGG or MetaCyc, so a group may be only a fragment of its pathway.

1. (R)-Lactate:ferricytochrome-c 2-oxidoreductase, EC 1.1.2.4
   2 Cytochrome c3+ + D-Lactate <-> Pyruvate + 2 H+ + 2 Cytochrome c2+  (cytosol)
   Genes: 1423800_._3_._peg_._1009 or 1423800_._3_._peg_._1208 or 1423800_._3_._peg_._684 or 1423800_._3_._peg_._687 or 1423800_._3_._peg_._712

2. Pyruvate:oxygen 2-oxidoreductase (phosphorylating), EC 1.2.3.3
   O2 + Phosphate + Pyruvate + H+ -> CO2 + H2O2 + Acetylphosphate  (cytosol)
   Genes: 1423800_._3_._peg_._1039

3. (R)-Lactate:NAD+ oxidoreductase, EC 1.1.1.28
   NAD + D-Lactate <-> NADH + Pyruvate + H+  (cytosol)
   Genes: (1423800_._3_._peg_._1009 or 1423800_._3_._peg_._1208 or 1423800_._3_._peg_._684 or 1423800_._3_._peg_._687 or 1423800_._3_._peg_._712) or (1423800_._3_._peg_._1009 or 1423800_._3_._peg_._1208 or 1423800_._3_._peg_._684 or 1423800_._3_._peg_._687 or 1423800_._3_._peg_._712)

4. (S)-Lactate:ferricytochrome-c 2-oxidoreductase, EC 1.1.2.3
   2 Cytochrome c3+ + L-Lactate <-> Pyruvate + 2 H+ + 2 Cytochrome c2+  (cytosol)
   Genes: 1423800_._3_._peg_._172 or 1423800_._3_._peg_._222 or 1423800_._3_._peg_._309

5. oxaloacetate carboxy-lyase (pyruvate-forming), EC 1.1.1.38, 1.1.1.40, 4.1.1.112
   Oxaloacetate + H+ -> CO2 + Pyruvate  (cytosol)
   Genes: 1423800_._3_._peg_._446

6. (S)-malate:NAD+ oxidoreductase (decarboxylating), EC 1.1.1.38, 1.1.1.39
   NAD + L-Malate -> NADH + CO2 + Pyruvate  (cytosol)
   Genes: 1423800_._3_._peg_._390

7. (S)-Malate:NADP+ oxidoreductase(oxaloacetate-decarboxylating), EC 1.1.1.40
   NADP + L-Malate -> NADPH + CO2 + Pyruvate  (cytosol)
   Genes: 1423800_._3_._peg_._220

8. Pyruvaldehyde:NAD+ oxidoreductase, EC 1.2.1.22, 1.2.1.23, 1.2.1.3
   H2O + NAD + 2-Oxopropanal -> NADH + Pyruvate + 2 H+  (cytosol)

Genes: 1423800_._3_._peg_._1039, 1423800_._3_._peg_._1009, 1423800_._3_._peg_._1208, 1423800_._3_._peg_._684, 1423800_._3_._peg_._687, 1423800_._3_._peg_._712, 1423800_._3_._peg_._446, 1423800_._3_._peg_._172, 1423800_._3_._peg_._222, 1423800_._3_._peg_._309, 1423800_._3_._peg_._390, 1423800_._3_._peg_._220

Subsystem: Pyruvate metabolism